Starch and sucrose metabolism - Francisella tularensis subsp. tularensis SCHU S4 NR-28534
KEGG pathway ftq00500
Organism: Francisella tularensis subsp. tularensis SCHU S4 NR-28534 (Prokaryotes > Bacteria > other Gammaproteobacteria > Francisella)
Genes are placed on KEGG's reference pathway by orthology. The organism may not use every step.
Class: Metabolism > Carbohydrate metabolism

[Glycogen biosynthesis, glucose-1P => glycogen/starch (module M00854, complete in this genome)]
(1) D-Glucose 1-phosphate => UDP-glucose. UTP + D-Glucose 1-phosphate <=> Diphosphate + UDP-glucose (R00289, EC 2.7.7.9). Catalysed by UTP--glucose-1-phosphate uridylyltransferase: galU (RO31_0868).
(2) UDP-glucose => Amylose. Reaction R00292. No gene is listed for this step.
(3) From the substrate of step 1: D-Glucose 1-phosphate => ADP-glucose. ATP + D-Glucose 1-phosphate <=> Diphosphate + ADP-glucose (R00948, EC 2.7.7.27). Catalysed by glucose-1-phosphate adenylyltransferase: RO31_0467.
(4) ADP-glucose => Amylose. ADP-glucose + Amylose <=> ADP + Amylose (R02421, EC 2.4.1.21). Catalysed by starch synthase: glgA (RO31_0469).
(5) Amylose <=> Starch (R02110, EC 2.4.1.18). Catalysed by 1,4-alpha-glucan branching enzyme: glgB (RO31_0464).

[Glycogen degradation, glycogen => glucose-6P (module M00855, complete in this genome)]
(1) Starch => D-Glucose 1-phosphate. Starch + Orthophosphate <=> Amylose + D-Glucose 1-phosphate (R02111, EC 2.4.1.1). Catalysed by glycogen phosphorylase: glgP (RO31_0470); 4-alpha-glucanotransferase: malQ (RO31_0471); pullulanase: pulA (RO31_0462).
(2) D-Glucose 1-phosphate <=> D-Glucose 6-phosphate (R08639, EC 5.4.2.2). Catalysed by phosphoglucomutase: pgm (RO31_0466).

[Further reactions]
  D-Glucose => D-Glucose 6-phosphate. ATP + D-Glucose <=> ADP + D-Glucose 6-phosphate (R00299, EC 2.7.1.2). Catalysed by glucokinase: glk (RO31_1515); glucokinase: RO31_0804, RO31_1071.
  alpha,alpha-Trehalose => D-Glucose. alpha,alpha-Trehalose + H2O <=> 2 D-Glucose (R00010, EC 3.2.1.28). Catalysed by alpha,alpha-trehalase: RO31_1597.
  D-Glucose 6-phosphate <=> D-Fructose 6-phosphate (R00771, EC 5.3.1.9). Catalysed by glucose-6-phosphate isomerase: pgi (RO31_1537).
  Maltose => D-Glucose + Amylose. Amylose + n D-Glucose <=> n Maltose (R05196, EC 2.4.1.25). Catalysed by 4-alpha-glucanotransferase: malQ.
  Sucrose => D-Glucose + D-Fructose. Sucrose + H2O <=> D-Fructose + D-Glucose (R00801, EC 3.2.1.26). Catalysed by beta-fructofuranosidase: RO31_1938.
  D-Fructose => D-Fructose 6-phosphate. ATP + D-Fructose <=> ADP + D-Fructose 6-phosphate (R00760, EC 2.7.1.4). Catalysed by fructokinase: RO31_1554.
  Sucrose 6-phosphate => D-Fructose + D-Glucose 6-phosphate. Sucrose 6-phosphate + H2O <=> D-Fructose + D-Glucose 6-phosphate (R03921, EC 3.2.1.26). Catalysed by beta-fructofuranosidase: RO31_1938.

[Modules complete in this genome]
  Glycogen degradation, glycogen => glucose-6P (M00855)
  Glycogen biosynthesis, glucose-1P => glycogen/starch (M00854)
